One subsystem of Path2Models BMID000000142454, a genome-scale metabolic model of Escherichia coli O44:H18 (strain 042 / EAEC): 8 reactions and 14 genes.
The model assigns no subsystems; reactions are grouped by the KEGG pathway of their KEGG reaction, so a group may be only a fragment of its pathway. Arrows are two-way because the pipeline did not curate directions.

reaction | equation | compartment | EC | gene rule | PMID
(S)-3-Hydroxybutanoyl-CoA hydro-lyase | H2O + crotonoyl-CoA(4-) <-> (S)-3-hydroxybutanoyl-CoA(4-) | intracellular | 4.2.1.-, 4.2.1.116, 4.2.1.17, 4.2.1.55 | EC042_2581 or EC042_4224 | -
4-Nitrophenyl phosphate phosphohydrolase | H2O + 4-nitrophenyl phosphate <-> H(+) + 4-nitrophenolate + phosphate | intracellular | 3.1.3.1, 3.1.3.2, 3.1.3.41 | EC042_0416 or EC042_1065 or EC042_4424 | -
Anthranilate,NADH:oxygen oxidoreductase (1,2-hydroxylating, deaminating, decarboxylating) | 3 H(+) + NADH(2-) + anthranilate + dioxygen <-> CO(2) + NH4(+) + catechol + NAD(+) | intracellular | 1.14.12.1 | EC042_2744 or EC042_2746 | -
Anthranilate,NADPH:oxygen oxidoreductase (1,2-hydroxylating, deaminating, decarboxylating) | 3 H(+) + anthranilate + dioxygen + NADPH <-> CO(2) + NH4(+) + catechol + NADP(+) | intracellular | 1.14.12.1 | EC042_2744 or EC042_2746 | -
4-hydroxybenzoate carboxy-lyase (phenol-forming) | H(+) + 4-hydroxybenzoate <-> CO(2) + phenol | intracellular | 4.1.1.61 | MetaCyc_GCV7_2970_MONOMER or MetaCyc_GCV7_2971_MONOMER or MetaCyc_GCV7_2972_MONOMER | -
Benzoyl phosphate phosphohydrolase | H2O + Benzoyl phosphate <-> 2 H(+) + benzoate + phosphate | intracellular | 3.6.1.7 | EC042_1054 | -
3-hydroxy-5-oxohexanoyl-CoA:acetate CoA-transferase | acetate + 3-hydroxy-5- oxohexanoyl-CoA <-> acetyl-CoA(4-) + 3-hydroxy-5-oxohexanoate | intracellular | 2.8.3.-, 2.8.3.8 | EC042_2462 or EC042_2463 | -
mandelate racemase | (S)-mandelate <-> (R)-mandelate | intracellular | 5.1.2.2 | MetaCyc_GCV7_1743_MONOMER | -

Genes: EC042_2581, EC042_4224, EC042_0416, EC042_1065, EC042_4424, EC042_2744, EC042_2746, EC042_1054, EC042_2462, EC042_2463, MetaCyc_GCV7_2970_MONOMER, MetaCyc_GCV7_2971_MONOMER, MetaCyc_GCV7_2972_MONOMER, MetaCyc_GCV7_1743_MONOMER

Subsystem: Aminobenzoate degradation